A KEGG organism pathway
Organism: Nitrincola iocasae (Prokaryotes > Bacteria > other Gammaproteobacteria > Nitrincola) (part 1 of 2)
Derived from the reference map by orthology, which does not show that the pathway is active here.

[Reaction sequence 1]
1) Pyruvate <=> (S)-2-Acetolactate. (S)-2-Acetolactate + CO2 <=> 2 Pyruvate (R00226, EC 2.2.1.6). Catalysed by acetolactate synthase I/II/III large subunit: F5I99_02220; acetolactate synthase I/III small subunit: ilvN (F5I99_02225).
2) (S)-2-Acetolactate <=> 3-Hydroxy-3-methyl-2-oxobutanoic acid (R05071, EC 1.1.1.86). Catalysed by ketol-acid reductoisomerase: ilvC (F5I99_02245).
3) 3-Hydroxy-3-methyl-2-oxobutanoic acid <=> (R)-2,3-Dihydroxy-3-methylbutanoate. (R)-2,3-Dihydroxy-3-methylbutanoate + NADP+ <=> 3-Hydroxy-3-methyl-2-oxobutanoic acid + NADPH + H+ (R04440, EC 1.1.1.86). Catalysed by ketol-acid reductoisomerase: ilvC.
Alternative to steps 2-3: (S)-2-Acetolactate => (R)-2,3-Dihydroxy-3-methylbutanoate. (R)-2,3-Dihydroxy-3-methylbutanoate + NADP+ <=> (S)-2-Acetolactate + NADPH + H+ (R04439, EC 1.1.1.86). Catalysed by ketol-acid reductoisomerase: ilvC.
4) (R)-2,3-Dihydroxy-3-methylbutanoate <=> 3-Methyl-2-oxobutanoic acid. (R)-2,3-Dihydroxy-3-methylbutanoate <=> 3-Methyl-2-oxobutanoic acid + H2O (R04441, EC 4.2.1.9). Catalysed by dihydroxy-acid dehydratase: ilvD (F5I99_05075), ilvD (F5I99_17315).
5) 3-Methyl-2-oxobutanoic acid <=> L-Valine. L-Valine + 2-Oxoglutarate <=> 3-Methyl-2-oxobutanoic acid + L-Glutamate (R01214, EC 2.6.1.42). Catalysed by branched-chain amino acid aminotransferase: F5I99_17270.
6) New starting compound: 2-Oxobutanoate <=> (S)-2-Aceto-2-hydroxybutanoate. Pyruvate + 2-Oxobutanoate <=> (S)-2-Aceto-2-hydroxybutanoate + CO2 (R08648, EC 2.2.1.6). Catalysed by acetolactate synthase I/II/III large subunit: F5I99_02220; acetolactate synthase I/III small subunit: ilvN.
7) (S)-2-Aceto-2-hydroxybutanoate <=> (R)-3-Hydroxy-3-methyl-2-oxopentanoate (R05069, EC 1.1.1.86). Catalysed by ketol-acid reductoisomerase: ilvC.
8) (R)-3-Hydroxy-3-methyl-2-oxopentanoate <=> (R)-2,3-Dihydroxy-3-methylpentanoate. (R)-2,3-Dihydroxy-3-methylpentanoate + NADP+ <=> (R)-3-Hydroxy-3-methyl-2-oxopentanoate + NADPH + H+ (R05068, EC 1.1.1.86). Catalysed by ketol-acid reductoisomerase: ilvC.
9) (R)-2,3-Dihydroxy-3-methylpentanoate <=> (S)-3-Methyl-2-oxopentanoic acid. (R)-2,3-Dihydroxy-3-methylpentanoate <=> (S)-3-Methyl-2-oxopentanoic acid + H2O (R05070, EC 4.2.1.9). Catalysed by dihydroxy-acid dehydratase: ilvD.
10) (S)-3-Methyl-2-oxopentanoic acid <=> L-Isoleucine. L-Isoleucine + 2-Oxoglutarate <=> (S)-3-Methyl-2-oxopentanoic acid + L-Glutamate (R02199, EC 2.6.1.42). Catalysed by branched-chain amino acid aminotransferase: F5I99_17270.

[Reaction sequence 2]
1) 5-Phospho-alpha-D-ribose 1-diphosphate <=> 1-(5-Phospho-D-ribosyl)-ATP. 1-(5-Phospho-D-ribosyl)-ATP + Diphosphate <=> ATP + 5-Phospho-alpha-D-ribose 1-diphosphate (R01071, EC 2.4.2.17). Catalysed by ATP phosphoribosyltransferase: F5I99_13730; ATP phosphoribosyltransferase regulatory subunit: F5I99_14585.
2) 1-(5-Phospho-D-ribosyl)-ATP <=> Phosphoribosyl-AMP. 1-(5-Phospho-D-ribosyl)-ATP + H2O <=> Phosphoribosyl-AMP + Diphosphate (R04035, EC 3.6.1.31). Catalysed by phosphoribosyl-ATP pyrophosphohydrolase: F5I99_17905.
3) Phosphoribosyl-AMP <=> 5-(5-Phospho-D-ribosylaminoformimino)-1-(5-phosphoribosyl)-imidazole-4-carboxamide. Phosphoribosyl-AMP + H2O <=> 5-(5-Phospho-D-ribosylaminoformimino)-1-(5-phosphoribosyl)-imidazole-4-carboxamide (R04037, EC 3.5.4.19). Catalysed by phosphoribosyl-AMP cyclohydrolase: hisI (F5I99_17910).
4) 5-(5-Phospho-D-ribosylaminoformimino)-1-(5-phosphoribosyl)-imidazole-4-carboxamide <=> N-(5'-Phospho-D-1'-ribulosylformimino)-5-amino-1-(5''-phospho-D-ribosyl)-4-imidazolecarboxamide (R04640, EC 5.3.1.16). Catalysed by phosphoribosylformimino-5-aminoimidazole carboxamide ribotide isomerase: hisA (F5I99_00615).
5) N-(5'-Phospho-D-1'-ribulosylformimino)-5-amino-1-(5''-phospho-D-ribosyl)-4-imidazolecarboxamide <=> D-erythro-1-(Imidazol-4-yl)glycerol 3-phosphate. N-(5'-Phospho-D-1'-ribulosylformimino)-5-amino-1-(5''-phospho-D-ribosyl)-4-imidazolecarboxamide + L-Glutamine <=> D-erythro-1-(Imidazol-4-yl)glycerol 3-phosphate + 1-(5'-Phosphoribosyl)-5-amino-4-imidazolecarboxamide + L-Glutamate (R04558, EC 4.3.2.10). Catalysed by imidazole glycerol-phosphate synthase subunit HisF: hisF (F5I99_00620), F5I99_05195; imidazole glycerol-phosphate synthase subunit HisH: hisH (F5I99_00610), hisH (F5I99_05190).
6) D-erythro-1-(Imidazol-4-yl)glycerol 3-phosphate <=> 3-(Imidazol-4-yl)-2-oxopropyl phosphate. D-erythro-1-(Imidazol-4-yl)glycerol 3-phosphate <=> 3-(Imidazol-4-yl)-2-oxopropyl phosphate + H2O (R03457, EC 4.2.1.19). Catalysed by imidazoleglycerol-phosphate dehydratase: hisB (F5I99_00605).
7) 3-(Imidazol-4-yl)-2-oxopropyl phosphate <=> L-Histidinol phosphate. L-Histidinol phosphate + 2-Oxoglutarate <=> 3-(Imidazol-4-yl)-2-oxopropyl phosphate + L-Glutamate (R03243, EC 2.6.1.9). Catalysed by histidinol-phosphate aminotransferase: F5I99_03845, F5I99_05290, F5I99_06725.
8) L-Histidinol phosphate <=> L-Histidinol. L-Histidinol phosphate + H2O <=> L-Histidinol + Orthophosphate (R03013, EC 3.1.3.15). Catalysed by histidinol-phosphatase: F5I99_01065.
9) L-Histidinol <=> L-Histidinal. L-Histidinol + NAD+ <=> L-Histidinal + NADH + H+ (R03012, EC 1.1.1.23). Catalysed by histidinol dehydrogenase: hisD (F5I99_13725).
10) L-Histidinal <=> L-Histidine. L-Histidinal + H2O + NAD+ <=> L-Histidine + NADH + H+ (R01163, EC 1.1.1.23). Catalysed by histidinol dehydrogenase: hisD.

[Reaction sequence 3]
1) L-Glutamate <=> L-Glutamyl-tRNA(Glu). tRNA(Glu) + L-Glutamate + ATP <=> L-Glutamyl-tRNA(Glu) + Diphosphate + AMP (R05578, EC 6.1.1.17). Catalysed by glutamyl-tRNA synthetase: F5I99_07660.
2) L-Glutamyl-tRNA(Glu) <=> (S)-4-Amino-5-oxopentanoate. L-Glutamyl-tRNA(Glu) + NADPH + H+ <=> (S)-4-Amino-5-oxopentanoate + tRNA(Glu) + NADP+ (R04109, EC 1.2.1.70). Catalysed by glutamyl-tRNA reductase: F5I99_15510.
3) (S)-4-Amino-5-oxopentanoate <=> 5-Aminolevulinate. 5-Aminolevulinate <=> (S)-4-Amino-5-oxopentanoate (R02272, EC 5.4.3.8). Catalysed by glutamate-1-semialdehyde 2,1-aminomutase: hemL (F5I99_02930).
4) 5-Aminolevulinate <=> Porphobilinogen. 2 5-Aminolevulinate <=> Porphobilinogen + 2 H2O (R00036, EC 4.2.1.24). Catalysed by porphobilinogen synthase: hemB (F5I99_17750).
5) Porphobilinogen <=> Hydroxymethylbilane. 4 Porphobilinogen + H2O <=> Hydroxymethylbilane + 4 Ammonia (R00084, EC 2.5.1.61). Catalysed by hydroxymethylbilane synthase: hemC (F5I99_00990).
6) Hydroxymethylbilane <=> Uroporphyrinogen III. Hydroxymethylbilane <=> Uroporphyrinogen III + H2O (R03165, EC 4.2.1.75). Catalysed by uroporphyrinogen-III synthase: F5I99_00985.
7) Uroporphyrinogen III <=> Coproporphyrinogen III. Uroporphyrinogen III <=> Coproporphyrinogen III + 4 CO2 (R03197, EC 4.1.1.37). Catalysed by uroporphyrinogen decarboxylase: hemE (F5I99_01470).
8) Coproporphyrinogen III <=> Protoporphyrinogen IX. Coproporphyrinogen III + Oxygen <=> Protoporphyrinogen IX + 2 CO2 + 2 H2O (R03220, EC 1.3.3.3). Catalysed by coproporphyrinogen III oxidase: hemF (F5I99_00090). Alternatively: Coproporphyrinogen III + 2 S-Adenosyl-L-methionine <=> Protoporphyrinogen IX + 2 CO2 + 2 L-Methionine + 2 5'-Deoxyadenosine (R06895, EC 1.3.98.3). Catalysed by oxygen-independent coproporphyrinogen III oxidase: hemN (F5I99_11255).
9) Protoporphyrinogen IX => Protoporphyrin. Protoporphyrinogen IX + 3 Acceptor <=> Protoporphyrin + 3 Reduced acceptor (R12605, EC 1.3.99.-). Catalysed by protoporphyrinogen IX oxidase: F5I99_16480.
10) Protoporphyrin <=> Heme. Protoporphyrin + Fe2+ <=> Heme + 2 H+ (R00310, EC 4.98.1.1). Catalysed by protoporphyrin/coproporphyrin ferrochelatase: F5I99_05495.

[Reaction sequence 4]
1) GTP <=> 2,5-Diamino-6-(5-phospho-D-ribosylamino)pyrimidin-4(3H)-one. GTP + 4 H2O <=> Formate + 2,5-Diamino-6-(5-phospho-D-ribosylamino)pyrimidin-4(3H)-one + 2 Orthophosphate (R00425, EC 3.5.4.25). Catalysed by GTP cyclohydrolase II: ribA (F5I99_01590); 3,4-dihydroxy 2-butanone 4-phosphate synthase / GTP cyclohydrolase II: ribB (F5I99_01565).
2) 2,5-Diamino-6-(5-phospho-D-ribosylamino)pyrimidin-4(3H)-one <=> 5-Amino-6-(5'-phosphoribosylamino)uracil. 2,5-Diamino-6-(5-phospho-D-ribosylamino)pyrimidin-4(3H)-one + H2O <=> 5-Amino-6-(5'-phosphoribosylamino)uracil + Ammonia (R03459, EC 3.5.4.26). Catalysed by diaminohydroxyphosphoribosylaminopyrimidine deaminase / 5-amino-6-(5-phosphoribosylamino)uracil reductase: ribD (F5I99_01555).
3) 5-Amino-6-(5'-phosphoribosylamino)uracil <=> 5-Amino-6-(5'-phospho-D-ribitylamino)uracil. 5-Amino-6-(5'-phospho-D-ribitylamino)uracil + NADP+ <=> 5-Amino-6-(5'-phosphoribosylamino)uracil + NADPH + H+ (R03458, EC 1.1.1.193). Catalysed by diaminohydroxyphosphoribosylaminopyrimidine deaminase / 5-amino-6-(5-phosphoribosylamino)uracil reductase: ribD.
4) 5-Amino-6-(5'-phospho-D-ribitylamino)uracil <=> 5-Amino-6-(1-D-ribitylamino)uracil. 5-Amino-6-(5'-phospho-D-ribitylamino)uracil + H2O <=> 5-Amino-6-(1-D-ribitylamino)uracil + Orthophosphate (R07280, EC 3.1.3.104). Catalysed by FMN hydrolase / 5-amino-6-(5-phospho-D-ribitylamino)uracil phosphatase: F5I99_17170.
5) New starting compound: D-Ribulose 5-phosphate <=> L-3,4-Dihydroxybutan-2-one 4-phosphate. D-Ribulose 5-phosphate <=> L-3,4-Dihydroxybutan-2-one 4-phosphate + Formate (R07281, EC 4.1.99.12). Catalysed by 3,4-dihydroxy 2-butanone 4-phosphate synthase: F5I99_04615; 3,4-dihydroxy 2-butanone 4-phosphate synthase / GTP cyclohydrolase II: ribB.
6) 5-Amino-6-(1-D-ribitylamino)uracil + L-3,4-Dihydroxybutan-2-one 4-phosphate <=> 6,7-Dimethyl-8-(D-ribityl)lumazine. 5-Amino-6-(1-D-ribitylamino)uracil + L-3,4-Dihydroxybutan-2-one 4-phosphate <=> 6,7-Dimethyl-8-(D-ribityl)lumazine + 2 H2O + Orthophosphate (R04457, EC 2.5.1.78). Catalysed by 6,7-dimethyl-8-ribityllumazine synthase: ribE (F5I99_01570).
7) 6,7-Dimethyl-8-(D-ribityl)lumazine <=> Riboflavin. 2 6,7-Dimethyl-8-(D-ribityl)lumazine <=> Riboflavin + 5-Amino-6-(1-D-ribitylamino)uracil (R00066, EC 2.5.1.9). Catalysed by riboflavin synthase: F5I99_01560.
8) Riboflavin <=> FMN. ATP + Riboflavin <=> ADP + FMN (R00549, EC 2.7.1.26). Catalysed by riboflavin kinase / FMN adenylyltransferase: ribF (F5I99_01830).
9) FMN <=> FAD. ATP + FMN <=> Diphosphate + FAD (R00161, EC 2.7.7.2). Catalysed by riboflavin kinase / FMN adenylyltransferase: ribF.

[Reaction sequence 5]
1) Chorismate <=> 4-Hydroxybenzoate. 4-Hydroxybenzoate + Pyruvate <=> Chorismate (R01302, EC 4.1.3.40). Catalysed by chorismate lyase: F5I99_18240.
2) 4-Hydroxybenzoate + all-trans-Polyprenyl diphosphate <=> 4-Hydroxy-3-polyprenylbenzoate. all-trans-Polyprenyl diphosphate + 4-Hydroxybenzoate <=> 4-Hydroxy-3-polyprenylbenzoate + Diphosphate (R05000, EC 2.5.1.39). Catalysed by 4-hydroxybenzoate polyprenyltransferase: F5I99_18245.
3) 4-Hydroxy-3-polyprenylbenzoate <=> 2-Polyprenylphenol. 2-Polyprenylphenol + CO2 <=> 4-Hydroxy-3-polyprenylbenzoate (R04985, EC 4.1.1.98). Catalysed by 4-hydroxy-3-polyprenylbenzoate decarboxylase: ubiD (F5I99_00965); flavin prenyltransferase: F5I99_03235.
4) 2-Polyprenylphenol <=> 2-Polyprenyl-6-hydroxyphenol. 2-Polyprenylphenol + NADPH + H+ + Oxygen <=> 2-Polyprenyl-6-hydroxyphenol + NADP+ + H2O (R08768, EC 1.14.13.240). Catalysed by 2-polyprenylphenol 6-hydroxylase: F5I99_01045.
5) 2-Polyprenyl-6-hydroxyphenol <=> 2-Polyprenyl-6-methoxyphenol. 2-Polyprenyl-6-hydroxyphenol + S-Adenosyl-L-methionine <=> 2-Polyprenyl-6-methoxyphenol + S-Adenosyl-L-homocysteine (R08769, EC 2.1.1.222). Catalysed by 2-polyprenyl-6-hydroxyphenyl methylase / 3-demethylubiquinone-9 3-methyltransferase: ubiG (F5I99_03825).
6) 2-Polyprenyl-6-methoxyphenol <=> 2-Methoxy-6-all-trans-polyprenyl-1,4-benzoquinol. 2-Polyprenyl-6-methoxyphenol + Oxygen <=> 2-Methoxy-6-all-trans-polyprenyl-1,4-benzoquinol + H2O (R12658, EC 1.14.13.-). Catalysed by 2-octaprenyl-6-methoxyphenol hydroxylase: ubiH (F5I99_01040).
7) 2-Methoxy-6-all-trans-polyprenyl-1,4-benzoquinol <=> 5-Methoxy-2-methyl-3-(all-trans-polyprenyl)benzene-1,4-diol. S-Adenosyl-L-methionine + 2-Methoxy-6-all-trans-polyprenyl-1,4-benzoquinol <=> S-Adenosyl-L-homocysteine + 5-Methoxy-2-methyl-3-(all-trans-polyprenyl)benzene-1,4-diol (R09737, EC 2.1.1.201). Catalysed by demethylmenaquinone methyltransferase / 2-methoxy-6-polyprenyl-1,4-benzoquinol methylase: ubiE (F5I99_16460).
8) 5-Methoxy-2-methyl-3-(all-trans-polyprenyl)benzene-1,4-diol <=> 3-Demethylubiquinol. 5-Methoxy-2-methyl-3-(all-trans-polyprenyl)benzene-1,4-diol + Reduced acceptor + Oxygen <=> 3-Demethylubiquinol + Acceptor + H2O (R12067, EC 1.14.99.60). Catalysed by 3-demethoxyubiquinol 3-hydroxylase: F5I99_09650.
9) 3-Demethylubiquinol <=> Ubiquinol. S-Adenosyl-L-methionine + 3-Demethylubiquinol <=> S-Adenosyl-L-homocysteine + Ubiquinol (R12657, EC 2.1.1.64). Catalysed by 2-polyprenyl-6-hydroxyphenyl methylase / 3-demethylubiquinone-9 3-methyltransferase: ubiG.

[Reaction sequence 6]
1) L-Glutamyl-tRNA(Glu) <=> (S)-4-Amino-5-oxopentanoate. Reaction R04109 (F5I99_15510), as in step 2 of reaction sequence 3.
2) (S)-4-Amino-5-oxopentanoate <=> 5-Aminolevulinate. Reaction R02272 (hemL), as in step 3 of reaction sequence 3.
3) 5-Aminolevulinate <=> Porphobilinogen. Reaction R00036 (hemB), as in step 4 of reaction sequence 3.
4) Porphobilinogen <=> Hydroxymethylbilane. Reaction R00084 (hemC), as in step 5 of reaction sequence 3.
5) Hydroxymethylbilane <=> Uroporphyrinogen III. Reaction R03165 (F5I99_00985), as in step 6 of reaction sequence 3.
6) Uroporphyrinogen III <=> Precorrin 2. 2 S-Adenosyl-L-methionine + Uroporphyrinogen III <=> 2 S-Adenosyl-L-homocysteine + Precorrin 2 (R03194, EC 2.1.1.107). Catalysed by uroporphyrin-III C-methyltransferase / precorrin-2 dehydrogenase / sirohydrochlorin ferrochelatase: F5I99_06450, cobA (F5I99_10595); uroporphyrin-III C-methyltransferase: cobA (F5I99_10665); uroporphyrin-III C-methyltransferase: F5I99_00980.
7) Precorrin 2 <=> Sirohydrochlorin. Precorrin 2 + NAD+ <=> Sirohydrochlorin + NADH + H+ (R03947, EC 1.3.1.76). Catalysed by uroporphyrin-III C-methyltransferase / precorrin-2 dehydrogenase / sirohydrochlorin ferrochelatase: F5I99_06450, cobA.
8) Sirohydrochlorin <=> Siroheme. Siroheme + 2 H+ <=> Fe2+ + Sirohydrochlorin (R02864, EC 4.99.1.4). Catalysed by uroporphyrin-III C-methyltransferase / precorrin-2 dehydrogenase / sirohydrochlorin ferrochelatase: F5I99_06450, cobA.

[Reaction sequence 7]
1) Chorismate <=> 4-Hydroxybenzoate. Reaction R01302 (F5I99_18240), as in step 1 of reaction sequence 5.
2) 4-Hydroxybenzoate + all-trans-Polyprenyl diphosphate <=> 4-Hydroxy-3-polyprenylbenzoate. Reaction R05000 (F5I99_18245), as in step 2 of reaction sequence 5.
3) 4-Hydroxy-3-polyprenylbenzoate <=> 2-Polyprenylphenol. Reaction R04985 (ubiD, F5I99_03235), as in step 3 of reaction sequence 5.
4) 2-Polyprenylphenol <=> 2-Polyprenyl-6-hydroxyphenol. 2-Polyprenylphenol + Prephenate + Acceptor <=> 2-Polyprenyl-6-hydroxyphenol + Phenylpyruvate + CO2 + Reduced acceptor (R13439, EC 1.97.1.15). Catalysed by 2-(all-trans-polyprenyl)phenol 6-hydroxylase (prephenate) UbiU: F5I99_14340; 2-(all-trans-polyprenyl)phenol 6-hydroxylase (prephenate) UbiV: F5I99_14335.
5) 2-Polyprenyl-6-hydroxyphenol <=> 2-Polyprenyl-6-methoxyphenol. Reaction R08769 (ubiG), as in step 5 of reaction sequence 5.
6) 2-Polyprenyl-6-methoxyphenol <=> 2-Methoxy-6-all-trans-polyprenyl-1,4-benzoquinol. 2-Polyprenyl-6-methoxyphenol + Prephenate + Acceptor <=> 2-Methoxy-6-all-trans-polyprenyl-1,4-benzoquinol + Phenylpyruvate + CO2 + Reduced acceptor (R13440, EC 1.97.1.15). Catalysed by 2-(all-trans-polyprenyl)phenol 6-hydroxylase (prephenate) UbiU: F5I99_14340; 2-(all-trans-polyprenyl)phenol 6-hydroxylase (prephenate) UbiV: F5I99_14335.
7) 2-Methoxy-6-all-trans-polyprenyl-1,4-benzoquinol <=> 5-Methoxy-2-methyl-3-(all-trans-polyprenyl)benzene-1,4-diol. Reaction R09737 (ubiE), as in step 7 of reaction sequence 5.
8) 5-Methoxy-2-methyl-3-(all-trans-polyprenyl)benzene-1,4-diol <=> 3-Demethylubiquinol. 5-Methoxy-2-methyl-3-(all-trans-polyprenyl)benzene-1,4-diol + Prephenate + Acceptor <=> 3-Demethylubiquinol + Phenylpyruvate + CO2 + Reduced acceptor (R13441, EC 1.97.1.15). Catalysed by 2-(all-trans-polyprenyl)phenol 6-hydroxylase (prephenate) UbiU: F5I99_14340; 2-(all-trans-polyprenyl)phenol 6-hydroxylase (prephenate) UbiV: F5I99_14335.
9) 3-Demethylubiquinol <=> Ubiquinol. Reaction R12657 (ubiG), as in step 9 of reaction sequence 5.

[Reaction sequence 8]
1) Phosphoenolpyruvate + D-Erythrose 4-phosphate <=> 2-Dehydro-3-deoxy-D-arabino-heptonate 7-phosphate. Phosphoenolpyruvate + D-Erythrose 4-phosphate + H2O <=> 2-Dehydro-3-deoxy-D-arabino-heptonate 7-phosphate + Orthophosphate (R01826, EC 2.5.1.54). Catalysed by 3-deoxy-7-phosphoheptulonate synthase: F5I99_04605, F5I99_07055.
2) 2-Dehydro-3-deoxy-D-arabino-heptonate 7-phosphate <=> 3-Dehydroquinate. 2-Dehydro-3-deoxy-D-arabino-heptonate 7-phosphate <=> 3-Dehydroquinate + Orthophosphate (R03083, EC 4.2.3.4). Catalysed by 3-dehydroquinate synthase: aroB (F5I99_01375).
3) 3-Dehydroquinate <=> 3-Dehydroshikimate. 3-Dehydroquinate <=> 3-Dehydroshikimate + H2O (R03084, EC 4.2.1.10). Catalysed by 3-dehydroquinate dehydratase II: aroQ (F5I99_03195).
4) 3-Dehydroshikimate <=> Shikimate. Shikimate + NADP+ <=> 3-Dehydroshikimate + NADPH + H+ (R02413, EC 1.1.1.25). Catalysed by shikimate dehydrogenase: aroE (F5I99_00095).
5) Shikimate <=> Shikimate 3-phosphate. ATP + Shikimate <=> ADP + Shikimate 3-phosphate (R02412, EC 2.7.1.71). Catalysed by shikimate kinase: aroK (F5I99_01370).
6) Shikimate 3-phosphate <=> 5-O-(1-Carboxyvinyl)-3-phosphoshikimate. Phosphoenolpyruvate + Shikimate 3-phosphate <=> Orthophosphate + 5-O-(1-Carboxyvinyl)-3-phosphoshikimate (R03460, EC 2.5.1.19). Catalysed by 3-phosphoshikimate 1-carboxyvinyltransferase: aroA (F5I99_05700).
7) 5-O-(1-Carboxyvinyl)-3-phosphoshikimate <=> Chorismate. 5-O-(1-Carboxyvinyl)-3-phosphoshikimate <=> Chorismate + Orthophosphate (R01714, EC 4.2.3.5). Catalysed by chorismate synthase: aroC (F5I99_11085).

[Reaction sequence 9]
1) Chorismate <=> Anthranilate. Chorismate + Ammonia <=> Anthranilate + Pyruvate + H2O (R00985, EC 4.1.3.27). Catalysed by anthranilate synthase component I: F5I99_16640; anthranilate synthase component II: F5I99_03275. Alternatively: Chorismate + L-Glutamine <=> Anthranilate + Pyruvate + L-Glutamate (R00986, EC 4.1.3.27). Catalysed by anthranilate synthase component I: F5I99_16640; anthranilate synthase component II: F5I99_03275.
2) Anthranilate <=> N-(5-Phospho-D-ribosyl)anthranilate. N-(5-Phospho-D-ribosyl)anthranilate + Diphosphate <=> Anthranilate + 5-Phospho-alpha-D-ribose 1-diphosphate (R01073, EC 2.4.2.18). Catalysed by anthranilate phosphoribosyltransferase: trpD (F5I99_03280).
3) N-(5-Phospho-D-ribosyl)anthranilate <=> 1-(2-Carboxyphenylamino)-1-deoxy-D-ribulose 5-phosphate (R03509, EC 5.3.1.24). Catalysed by phosphoribosylanthranilate isomerase: F5I99_10955.
4) 1-(2-Carboxyphenylamino)-1-deoxy-D-ribulose 5-phosphate <=> Indoleglycerol phosphate. 1-(2-Carboxyphenylamino)-1-deoxy-D-ribulose 5-phosphate <=> Indoleglycerol phosphate + CO2 + H2O (R03508, EC 4.1.1.48). Catalysed by indole-3-glycerol phosphate synthase: trpC (F5I99_03285).
5) Indoleglycerol phosphate <=> L-Tryptophan. L-Serine + Indoleglycerol phosphate <=> L-Tryptophan + D-Glyceraldehyde 3-phosphate + H2O (R02722, EC 4.2.1.20). Catalysed by tryptophan synthase alpha chain: F5I99_10945; tryptophan synthase beta chain: trpB (F5I99_05965), trpB (F5I99_10950).

[Reaction sequence 10]
1) Acetyl-CoA + Oxaloacetate <=> Citrate. Citrate + CoA <=> Acetyl-CoA + H2O + Oxaloacetate (R00351, EC 2.3.3.1, 2.3.3.5). Catalysed by citrate synthase: gltA (F5I99_06640); 2-methylcitrate synthase: prpC (F5I99_10820).
2) Citrate <=> cis-Aconitate. Citrate <=> cis-Aconitate + H2O (R01325, EC 4.2.1.3). Catalysed by aconitate hydratase: acnA (F5I99_09185); aconitate hydratase 2 / 2-methylisocitrate dehydratase: acnB (F5I99_10895).
3) cis-Aconitate <=> Isocitrate. Isocitrate <=> cis-Aconitate + H2O (R01900, EC 4.2.1.3). Catalysed by aconitate hydratase: acnA; aconitate hydratase 2 / 2-methylisocitrate dehydratase: acnB.
4) Isocitrate <=> Glyoxylate. Isocitrate <=> Succinate + Glyoxylate (R00479, EC 4.1.3.1). Catalysed by isocitrate/methylisocitrate lyase: F5I99_09745.
5) Acetyl-CoA + Glyoxylate <=> (S)-Malate. (S)-Malate + CoA <=> Acetyl-CoA + H2O + Glyoxylate (R00472, EC 2.3.3.9). Catalysed by malate synthase: F5I99_16555.
6) (S)-Malate <=> Oxaloacetate. (S)-Malate + NAD+ <=> Oxaloacetate + NADH + H+ (R00342, EC 1.1.1.37). Catalysed by malate dehydrogenase: F5I99_14370.

[Reaction sequence 11]
1) L-Aspartate <=> 4-Phospho-L-aspartate. ATP + L-Aspartate <=> ADP + 4-Phospho-L-aspartate (R00480, EC 2.7.2.4). Catalysed by aspartate kinase: F5I99_06750, F5I99_14940.
2) 4-Phospho-L-aspartate <=> L-Aspartate 4-semialdehyde. L-Aspartate 4-semialdehyde + Orthophosphate + NADP+ <=> 4-Phospho-L-aspartate + NADPH + H+ (R02291, EC 1.2.1.11). Catalysed by aspartate-semialdehyde dehydrogenase: F5I99_10970, asd (F5I99_10975).
3) L-Aspartate 4-semialdehyde <=> L-Homoserine. L-Homoserine + NAD+ <=> L-Aspartate 4-semialdehyde + NADH + H+ (R01773, EC 1.1.1.3). Catalysed by homoserine dehydrogenase: F5I99_15930. Alternatively: L-Homoserine + NADP+ <=> L-Aspartate 4-semialdehyde + NADPH + H+ (R01775, EC 1.1.1.3). Catalysed by homoserine dehydrogenase: F5I99_15930.
4) L-Homoserine <=> O-Phospho-L-homoserine. ATP + L-Homoserine <=> ADP + O-Phospho-L-homoserine (R01771, EC 2.7.1.39). Catalysed by phosphoserine / homoserine phosphotransferase: thrH (F5I99_10850); homoserine kinase type II: F5I99_17950.
5) O-Phospho-L-homoserine <=> L-Threonine. O-Phospho-L-homoserine + H2O <=> L-Threonine + Orthophosphate (R01466, EC 4.2.3.1). Catalysed by threonine synthase: F5I99_15925.

[Reaction sequence 12]
1) 3-Methyl-2-oxobutanoic acid + Acetyl-CoA <=> alpha-Isopropylmalate. alpha-Isopropylmalate + CoA <=> Acetyl-CoA + 3-Methyl-2-oxobutanoic acid + H2O (R01213, EC 2.3.3.13). Catalysed by 2-isopropylmalate synthase: leuA (F5I99_04750), F5I99_15195.
2) alpha-Isopropylmalate <=> (2R,3S)-3-Isopropylmalate. alpha-Isopropylmalate <=> 2-Isopropylmaleate + H2O (R03968, EC 4.2.1.33). Catalysed by 3-isopropylmalate/(R)-2-methylmalate dehydratase large subunit: leuC (F5I99_10990); 3-isopropylmalate/(R)-2-methylmalate dehydratase small subunit: leuD (F5I99_10985). Then: (2R,3S)-3-Isopropylmalate <=> 2-Isopropylmaleate + H2O (R04001, EC 4.2.1.33). Catalysed by 3-isopropylmalate/(R)-2-methylmalate dehydratase large subunit: leuC; 3-isopropylmalate/(R)-2-methylmalate dehydratase small subunit: leuD.
3) (2R,3S)-3-Isopropylmalate => 4-Methyl-2-oxopentanoate. (2R,3S)-3-Isopropylmalate + NAD+ <=> (2S)-2-Isopropyl-3-oxosuccinate + NADH + H+ (R04426, EC 1.1.1.85). Catalysed by 3-isopropylmalate dehydrogenase: leuB (F5I99_10980). Then: 4-Methyl-2-oxopentanoate + CO2 <=> (2S)-2-Isopropyl-3-oxosuccinate (R01652). Non-enzymatic.

[Reaction sequence 13]
1) D-Glucose 1-phosphate <=> dTDP-glucose. dTTP + D-Glucose 1-phosphate <=> Diphosphate + dTDP-glucose (R02328, EC 2.7.7.24). Catalysed by glucose-1-phosphate thymidylyltransferase: rfbA (F5I99_06915).
2) dTDP-glucose <=> dTDP-4-oxo-6-deoxy-D-glucose. dTDP-glucose <=> dTDP-4-oxo-6-deoxy-D-glucose + H2O (R06513, EC 4.2.1.46). Catalysed by dTDP-glucose 4,6-dehydratase: rfbB (F5I99_06930).
3) dTDP-4-oxo-6-deoxy-D-glucose <=> dTDP-4-dehydro-beta-L-rhamnose (R06514, EC 5.1.3.13). Catalysed by dTDP-4-dehydrorhamnose 3,5-epimerase: rfbC (F5I99_06920).
4) dTDP-4-dehydro-beta-L-rhamnose <=> dTDP-L-rhamnose. dTDP-L-rhamnose + NADP+ <=> dTDP-4-dehydro-beta-L-rhamnose + NADPH + H+ (R02777, EC 1.1.1.133). Catalysed by dTDP-4-dehydrorhamnose reductase: rfbD (F5I99_06925), rfbD (F5I99_16315).

[Reaction sequence 14]
1) Dimethylallyl diphosphate + Isopentenyl diphosphate <=> Geranyl diphosphate. Dimethylallyl diphosphate + Isopentenyl diphosphate <=> Diphosphate + Geranyl diphosphate (R01658, EC 2.5.1.1). Catalysed by geranylgeranyl diphosphate synthase, type II: F5I99_01600.
2) Geranyl diphosphate + Isopentenyl diphosphate <=> trans,trans-Farnesyl diphosphate. Geranyl diphosphate + Isopentenyl diphosphate <=> Diphosphate + trans,trans-Farnesyl diphosphate (R02003, EC 2.5.1.10). Catalysed by geranylgeranyl diphosphate synthase, type II: F5I99_01600.
3) trans,trans-Farnesyl diphosphate + Isopentenyl diphosphate <=> Geranylgeranyl diphosphate. trans,trans-Farnesyl diphosphate + Isopentenyl diphosphate <=> Diphosphate + Geranylgeranyl diphosphate (R02061, EC 2.5.1.29). Catalysed by geranylgeranyl diphosphate synthase, type II: F5I99_01600.

[Reaction sequence 15 (genes listed for only part of it)]
1) D-Ribulose 1,5-bisphosphate <=> 2-Phosphoglycolate + 3-Phospho-D-glycerate. D-Ribulose 1,5-bisphosphate + Oxygen <=> 3-Phospho-D-glycerate + 2-Phosphoglycolate (R03140, EC 4.1.1.39). Catalysed by ribulose-bisphosphate carboxylase large chain: F5I99_09385.
2) 2-Phosphoglycolate <=> Glycolate. 2-Phosphoglycolate + H2O <=> Glycolate + Orthophosphate (R01334, EC 3.1.3.18). Catalysed by phosphoglycolate phosphatase: F5I99_08660, F5I99_09410.
3) Glycolate + Oxygen <=> Glyoxylate + Hydrogen peroxide (R00475, EC 1.1.3.15). Catalysed by glycolate dehydrogenase FAD-linked subunit: glcD (F5I99_04150); glycolate dehydrogenase FAD-binding subunit: glcE (F5I99_04145); glycolate dehydrogenase iron-sulfur subunit: glcF (F5I99_04140).
4) Hydrogen peroxide <=> Oxygen. 2 Hydrogen peroxide <=> Oxygen + 2 H2O (R00009, EC 1.11.1.6). Catalysed by catalase: F5I99_14000.
5) From the product of step 3: Glyoxylate + L-Glutamate <=> 2-Oxoglutarate + Glycine. Reaction R00372. No gene is listed for this step.
6) Glycine <=> L-Serine. 5,10-Methylenetetrahydrofolate + Glycine + H2O <=> Tetrahydrofolate + L-Serine (R00945, EC 2.1.2.1). Catalysed by glycine hydroxymethyltransferase: F5I99_01545, F5I99_12220.
7) L-Serine + Glyoxylate <=> Hydroxypyruvate + Glycine. Reaction R00588. No gene is listed for this step.
8) Hydroxypyruvate <=> D-Glycerate. D-Glycerate + NAD+ <=> Hydroxypyruvate + NADH + H+ (R01388, EC 1.1.1.29, 1.1.1.81). Catalysed by glycerate dehydrogenase: F5I99_12030; glyoxylate/hydroxypyruvate reductase: F5I99_11445. Alternatively: D-Glycerate + NADP+ <=> Hydroxypyruvate + NADPH + H+ (R01392, EC 1.1.1.79, 1.1.1.81). Catalysed by glyoxylate/hydroxypyruvate reductase: F5I99_11445.
9) D-Glycerate <=> 3-Phospho-D-glycerate. ATP + D-Glycerate <=> ADP + 3-Phospho-D-glycerate (R01514, EC 2.7.1.31). Catalysed by D-glycerate 3-kinase: F5I99_14755.
10) From the product of step 7: Glycine <=> Ammonia. Glycine + Tetrahydrofolate + NAD+ <=> 5,10-Methylenetetrahydrofolate + Ammonia + CO2 + NADH + H+ (R01221, EC 1.4.1.27). Catalysed by glycine cleavage system P protein (glycine dehydrogenase): gcvP (F5I99_12970); dihydrolipoyl dehydrogenase: lpdA (F5I99_06675), F5I99_07805; glycine cleavage system T protein (aminomethyltransferase): gcvT (F5I99_01050), F5I99_18935, F5I99_18955; glycine cleavage system H protein: gcvH (F5I99_01055).

[Reaction sequence 16 (genes listed for only part of it)]
1) L-Aspartate <=> 4-Phospho-L-aspartate. Reaction R00480 (F5I99_06750, F5I99_14940), as in step 1 of reaction sequence 11.
2) 4-Phospho-L-aspartate <=> L-Aspartate 4-semialdehyde. Reaction R02291 (F5I99_10970, asd), as in step 2 of reaction sequence 11.
3) L-Aspartate 4-semialdehyde <=> (2S,4S)-4-Hydroxy-2,3,4,5-tetrahydrodipicolinate. L-Aspartate 4-semialdehyde + Pyruvate <=> (2S,4S)-4-Hydroxy-2,3,4,5-tetrahydrodipicolinate + H2O (R10147, EC 4.3.3.7). Catalysed by 4-hydroxy-tetrahydrodipicolinate synthase: F5I99_12045.
4) (2S,4S)-4-Hydroxy-2,3,4,5-tetrahydrodipicolinate <=> 2,3,4,5-Tetrahydrodipicolinate. 2,3,4,5-Tetrahydrodipicolinate + NAD+ + H2O <=> (2S,4S)-4-Hydroxy-2,3,4,5-tetrahydrodipicolinate + NADH + H+ (R04198, EC 1.17.1.8). Catalysed by 4-hydroxy-tetrahydrodipicolinate reductase: dapB (F5I99_16030). Alternatively: 2,3,4,5-Tetrahydrodipicolinate + NADP+ + H2O <=> (2S,4S)-4-Hydroxy-2,3,4,5-tetrahydrodipicolinate + NADPH + H+ (R04199, EC 1.17.1.8). Catalysed by 4-hydroxy-tetrahydrodipicolinate reductase: dapB.
5) 2,3,4,5-Tetrahydrodipicolinate <=> LL-2,6-Diaminoheptanedioate. Reaction R07613. No gene is listed for this step.
6) LL-2,6-Diaminoheptanedioate <=> meso-2,6-Diaminoheptanedioate (R02735, EC 5.1.1.7). Catalysed by diaminopimelate epimerase: dapF (F5I99_17185).
7) meso-2,6-Diaminoheptanedioate <=> L-Lysine. meso-2,6-Diaminoheptanedioate <=> L-Lysine + CO2 (R00451, EC 4.1.1.20). Catalysed by diaminopimelate decarboxylase: lysA (F5I99_17190).

[Reaction sequence 17 (genes listed for only part of it)]
1) Acetyl-CoA <=> Acetoacetyl-CoA. 2 Acetyl-CoA <=> CoA + Acetoacetyl-CoA (R00238, EC 2.3.1.16, 2.3.1.9). Catalysed by acetyl-CoA C-acetyltransferase: F5I99_02860, F5I99_07205, F5I99_07900, F5I99_15475; acetyl-CoA acyltransferase: F5I99_12565, fadA (F5I99_15405).
2) Acetoacetyl-CoA + Acetyl-CoA <=> (S)-3-Hydroxy-3-methylglutaryl-CoA. (S)-3-Hydroxy-3-methylglutaryl-CoA + CoA <=> Acetyl-CoA + H2O + Acetoacetyl-CoA (R01978, EC 2.3.3.10). Catalysed by hydroxymethylglutaryl-CoA synthase: F5I99_04670.
3) (S)-3-Hydroxy-3-methylglutaryl-CoA <=> (R)-Mevalonate. (R)-Mevalonate + CoA + 2 NADP+ <=> (S)-3-Hydroxy-3-methylglutaryl-CoA + 2 NADPH + 2 H+ (R02082, EC 1.1.1.34). Catalysed by hydroxymethylglutaryl-CoA reductase (NADPH): F5I99_04660.
4) (R)-Mevalonate <=> (R)-5-Phosphomevalonate. ATP + (R)-Mevalonate <=> ADP + (R)-5-Phosphomevalonate (R02245, EC 2.7.1.36). Catalysed by mevalonate kinase: F5I99_04675, F5I99_04680.
5) (R)-5-Phosphomevalonate <=> (R)-5-Diphosphomevalonate. Reaction R03245. No gene is listed for this step.
6) (R)-5-Diphosphomevalonate <=> Isopentenyl diphosphate. ATP + (R)-5-Diphosphomevalonate <=> ADP + Orthophosphate + Isopentenyl diphosphate + CO2 (R01121, EC 4.1.1.33). Catalysed by diphosphomevalonate decarboxylase: mvaD (F5I99_04700).
7) Isopentenyl diphosphate <=> Dimethylallyl diphosphate (R01123, EC 5.3.3.2). Catalysed by isopentenyl-diphosphate Delta-isomerase: F5I99_04665.

[Reaction sequence 18 (genes listed for only part of it)]
1) Ammonia <=> L-Glutamine. ATP + L-Glutamate + Ammonia <=> ADP + Orthophosphate + L-Glutamine (R00253, EC 6.3.1.2). Catalysed by glutamine synthetase: F5I99_00540, F5I99_00550, F5I99_02390, F5I99_08180, glnT (F5I99_14250).
2) L-Glutamine <=> Carbamoyl phosphate. 2 ATP + L-Glutamine + HCO3- + H2O <=> 2 ADP + Orthophosphate + L-Glutamate + Carbamoyl phosphate (R00575, EC 6.3.5.5). Catalysed by carbamoyl-phosphate synthase large subunit: carB (F5I99_02730); carbamoyl-phosphate synthase small subunit: carA (F5I99_02725).
3) Carbamoyl phosphate <=> L-Citrulline. Carbamoyl phosphate + L-Ornithine <=> Orthophosphate + L-Citrulline (R01398, EC 2.1.3.3). Catalysed by ornithine carbamoyltransferase: argF (F5I99_04625).
4) L-Citrulline <=> N-(L-Arginino)succinate. ATP + L-Citrulline + L-Aspartate <=> AMP + Diphosphate + N-(L-Arginino)succinate (R01954, EC 6.3.4.5). Catalysed by argininosuccinate synthase: F5I99_04650.
5) N-(L-Arginino)succinate <=> L-Arginine. N-(L-Arginino)succinate <=> Fumarate + L-Arginine (R01086, EC 4.3.2.1). Catalysed by argininosuccinate lyase: argH (F5I99_00995).
6) L-Arginine <=> CO2 + Ammonia. Reaction R13308. No gene is listed for this step.

[Reaction sequence 19 (genes listed for only part of it)]
1) L-Valine <=> 3-Methyl-2-oxobutanoic acid. Reaction R01214 (F5I99_17270), as in step 5 of reaction sequence 1.
2) 3-Methyl-2-oxobutanoic acid <=> 2-Dehydropantoate. 5,10-Methylenetetrahydrofolate + 3-Methyl-2-oxobutanoic acid + H2O <=> Tetrahydrofolate + 2-Dehydropantoate (R01226, EC 2.1.2.11). Catalysed by 3-methyl-2-oxobutanoate hydroxymethyltransferase: panB (F5I99_02870).
3) 2-Dehydropantoate <=> (R)-Pantoate. (R)-Pantoate + NADP+ <=> 2-Dehydropantoate + NADPH + H+ (R02472, EC 1.1.1.169). Catalysed by 2-dehydropantoate 2-reductase: F5I99_07570, F5I99_13670.
4) New starting compound: L-Aspartate <=> beta-Alanine. Reaction R00489. No gene is listed for this step.
5) (R)-Pantoate + beta-Alanine <=> Pantothenate. ATP + (R)-Pantoate + beta-Alanine <=> AMP + Diphosphate + Pantothenate (R02473, EC 6.3.2.1). Catalysed by pantoate--beta-alanine ligase: F5I99_02865.

[Reaction sequence 20 (genes listed for only part of it)]
1) Chorismate <=> Prephenate (R01715, EC 5.4.99.5). Catalysed by chorismate mutase / prephenate dehydratase: pheA (F5I99_03840).
2) Prephenate <=> L-Arogenate. Reaction R01731. No gene is listed for this step.
3) L-Arogenate <=> L-Tyrosine. L-Arogenate + NAD+ <=> L-Tyrosine + CO2 + NADH + H+ (R00732, EC 1.3.1.43). Catalysed by cyclohexadieny/prephenate dehydrogenase: F5I99_03850.

[Further reactions]
3-Oxo-OPC8-CoA <=> OPC6-CoA. OPC6-CoA + Acetyl-CoA <=> CoA + 3-Oxo-OPC8-CoA (R07891, EC 2.3.1.16). Catalysed by acetyl-CoA acyltransferase: F5I99_12565, fadA.
3-Oxo-OPC6-CoA <=> OPC4-CoA. OPC4-CoA + Acetyl-CoA <=> CoA + 3-Oxo-OPC6-CoA (R07895, EC 2.3.1.16). Catalysed by acetyl-CoA acyltransferase: F5I99_12565, fadA.
3-Oxo-OPC4-CoA <=> (+)-7-Isojasmonic acid CoA. (+)-7-Isojasmonic acid CoA + Acetyl-CoA <=> CoA + 3-Oxo-OPC4-CoA (R07899, EC 2.3.1.16). Catalysed by acetyl-CoA acyltransferase: F5I99_12565, fadA.
trans-Anhydromevalonate 5-phosphate <=> Isopentenyl phosphate. trans-Anhydromevalonate 5-phosphate <=> Isopentenyl phosphate + CO2 (R12895, EC 4.1.1.126). Catalysed by flavin prenyltransferase: F5I99_03235.
(5S,6S)-6-Amino-5-hydroxycyclohexa-1,3-diene-1-carboxylate <=> (1R,6S)-6-Amino-5-oxocyclohex-2-ene-1-carboxylate (R09707, EC 5.3.3.17). Catalysed by trans-2,3-dihydro-3-hydroxyanthranilate isomerase: F5I99_08105.
1,4-Dihydroxy-2-naphthoate + all-trans-Polyprenyl diphosphate <=> Demethylmenaquinol. all-trans-Polyprenyl diphosphate + 1,4-Dihydroxy-2-naphthoate <=> Demethylmenaquinol + Diphosphate + CO2 (R10757, EC 2.5.1.74). Catalysed by 1,4-dihydroxy-2-naphthoate polyprenyltransferase: F5I99_13630.
Demethylmenaquinol <=> Menaquinol. Demethylmenaquinol + S-Adenosyl-L-methionine <=> Menaquinol + S-Adenosyl-L-homocysteine (R09736, EC 2.1.1.163). Catalysed by demethylmenaquinone methyltransferase / 2-methoxy-6-polyprenyl-1,4-benzoquinol methylase: ubiE.
D-Mannose 6-phosphate <=> D-Mannose 1-phosphate (R01818, EC 5.4.2.8). Catalysed by phosphomannomutase / phosphoglucomutase: F5I99_17820.
D-Glyceraldehyde 3-phosphate + Pyruvate <=> 1-Deoxy-D-xylulose 5-phosphate. Pyruvate + D-Glyceraldehyde 3-phosphate <=> 1-Deoxy-D-xylulose 5-phosphate + CO2 (R05636, EC 2.2.1.7). Catalysed by 1-deoxy-D-xylulose-5-phosphate synthase: F5I99_01595.
Anthraniloyl-CoA <=> 2-Methylquinolin-4-ol. Anthraniloyl-CoA + 2 Malonyl-CoA <=> 2-Methylquinolin-4-ol + 3 CO2 + 3 CoA (R12049, EC 2.3.1.-). Catalysed by acyl carrier protein: acpP (F5I99_08700).
Indoleglycerol phosphate <=> Indole. Indoleglycerol phosphate <=> Indole + D-Glyceraldehyde 3-phosphate (R02340, EC 4.2.1.20). Catalysed by tryptophan synthase alpha chain: F5I99_10945; tryptophan synthase beta chain: trpB.
L-Methionine <=> S-Adenosyl-L-methionine. Orthophosphate + Diphosphate + S-Adenosyl-L-methionine <=> ATP + L-Methionine + H2O (R00177, EC 2.5.1.6). Catalysed by S-adenosylmethionine synthetase: F5I99_17075.
L-Serine <=> O-Acetyl-L-serine. L-Serine + Acetyl-CoA <=> O-Acetyl-L-serine + CoA (R00586, EC 2.3.1.30). Catalysed by serine O-acetyltransferase: F5I99_06875, F5I99_06940, cysE (F5I99_14505).

This pathway is Biosynthesis of secondary metabolites - Nitrincola iocasae.
KEGG pathway nik01110
Class: Pathway map
